One subsystem of 1298595.6 (emmamglass/ProbioticsAndWomensHealth), a genome-scale metabolic model of Veillonella rogosae JCM 15642: 51 reactions and 41 genes.
The model file names no subsystems; reactions are grouped by the subsystem or pathway that their identifiers have in BiGG, VMH, KEGG or MetaCyc, so a group may be only a fragment of its pathway.
The model names genes by KEGG entries, such as vpr:Vpar_1266. These are probably homologs, not this organism's own genes.

- Hydrouracil + H2O ⇌ 3-Ureidopropanoate + H+ in the cytosol. Dihydropyrimidinase (EC 3.5.2.2), encoded by vpr:Vpar_1266.
- H2O + 2 H+ + 3-Ureidopropanoate → CO2 + NH3 + beta-Alanine in the cytosol. Beta-ureidopropionase (EC 3.5.1.6), encoded by rbn:RBXJA2T_00395 or vpr:Vpar_0154.
- Dihydrothymine + H2O ⇌ 3-Ureidoisobutyrate + H+ in the cytosol. 5,6-Dihydrothymine amidohydrolase (EC 3.5.2.2), encoded by vpr:Vpar_1266.
- H2O + 2 H+ + 3-Ureidoisobutyrate → L-3-Amino-isobutyrate + CO2 + NH3 in the cytosol. 3-Ureidoisobutyrate amidohydrolase (EC 3.5.1.6), encoded by rbn:RBXJA2T_00395 or vpr:Vpar_0154.
- dCMP + H2O + H+ ⇌ dUMP + NH3 in the cytosol. Dcmp Aminohydrolase (EC 3.5.4.12), encoded by vpr:Vpar_0963.
- H2O + dUMP → Deoxyuridine + Phosphate in the cytosol. 5'-Nucleotidase (Dump) (EC 3.1.3.5), encoded by vdn:NCTC11831_00268 or vdn:NCTC11831_00846 or bana:BARAN1_0251 or lys:LBYS11_07040 or plw:D5F53_27860 or swo:Swol_1594 or bpf:BpOF4_05935.
- Phosphate + Deoxyuridine ⇌ Uracil + deoxyribose-1-phosphate in the cytosol. deoxyuridine:orthophosphate 2-deoxy-D-ribosyltransferase (EC 2.4.2.1, 2.4.2.23, 2.4.2.3), encoded by vdn:NCTC11831_00391 or ols:Olsu_1422.
- Uracil + PRPP → UMP + PPi + H+ in the cytosol. UMP diphosphorylase (EC 2.4.2.9), encoded by vpr:Vpar_1234 or vpr:Vpar_1092.
- H2O + UMP → Uridine + Phosphate in the cytosol. Rxnqt-4150 (EC 3.1.3.5), encoded by vdn:NCTC11831_00846 or bana:BARAN1_0251 or lys:LBYS11_07040 or plw:D5F53_27860 or swo:Swol_1594 or bpf:BpOF4_05935.
- Phosphate + Uridine ⇌ Uracil + Ribose 1-phosphate in the cytosol. Uridine:Phosphate Alpha-D-Ribosyltransferase (EC 2.4.2.2, 2.4.2.3), encoded by vdn:NCTC11831_00391.
- Cytosine + Ribose 1-phosphate → Phosphate + Cytidine in the cytosol. Cytidine:orthophosphate alpha-D-ribosyltransferase (EC 2.4.2.2), encoded by vdn:NCTC11831_00391.
- H2O + H+ + Cytidine ⇌ NH3 + Uridine in the cytosol. Cytidine Deaminase (EC 3.5.4.5), encoded by vdn:NCTC11831_00392.
- ATP + H+ + UMP ⇌ ADP + UDP in the cytosol. Ump Kinase (EC 2.7.4.14, 2.7.4.22, 2.7.4.4), encoded by vdn:NCTC11831_01087 or vpr:Vpar_0829.
- Phosphate + Thymidine ⇌ deoxyribose-1-phosphate + Thymine in the cytosol. Thymidine:Phosphate Deoxy-Alpha-D-Ribosyltransferase (EC 2.4.2.2, 2.4.2.4), encoded by vdn:NCTC11831_00391.
- 5-Methylcytosine + H2O + H+ ⇌ Thymine + NH3 in the cytosol. 5-Methylcytosine aminohydrolase (EC 3.5.4.1), encoded by loki:Lokiarch_40350.
- H2O + H+ + Deoxycytidine ⇌ NH3 + Deoxyuridine in the cytosol. Deoxycytidine aminohydrolase (EC 3.5.4.14, 3.5.4.5), encoded by vdn:NCTC11831_00392.
- 5-10-Methylenetetrahydrofolate + dUMP → dTMP + Dihydrofolate in the cytosol. 5,10-Methylenetetrahydrofolate:dUMP C-methyltransferase (EC 2.1.1.45), encoded by vdn:NCTC11831_01496.
- dTMP + H2O → Thymidine + Phosphate in the cytosol. 5'-nucleotidase (dTMP) (EC 3.1.3.35, 3.1.3.5), encoded by vdn:NCTC11831_00268 or vdn:NCTC11831_00846 or bana:BARAN1_0251 or lys:LBYS11_07040 or plw:D5F53_27860 or swo:Swol_1594 or bpf:BpOF4_05935.
- ATP + H+ + dTMP ⇌ ADP + dTDP in the cytosol. Thymidylate Kinase (EC 2.7.4.12, 2.7.4.13, 2.7.4.9), encoded by vdn:NCTC11831_01327.
- dTDP + ATP ⇌ TTP + ADP in the cytosol. Dtdp Phosphotransferase (EC 2.7.4.6), encoded by vdn:NCTC11831_01044.
- ATP + H+ + dUMP ⇌ ADP + dUDP in the cytosol. ATP:dUMP phosphotransferase (EC 2.7.4.4, 2.7.4.9), encoded by vdn:NCTC11831_01327.
- UDP + trdrd ⇌ dUDP + H2O + trdox in the cytosol. 2'-Deoxyuridine 5'-diphosphate:oxidized-thioredoxin (EC 1.17.4.1), encoded by vdn:NCTC11831_01771 or roc:HF520_04790 or vat:B7L28_08295.
- ATP + dUDP ⇌ ADP + dUTP in the cytosol. Dudp Phosphotransferase (EC 2.7.4.6), encoded by vdn:NCTC11831_01044.
- dUTP + H2O → PPi + 2 H+ + dUMP in the cytosol. Dutp Pyrophosphatase (EC 3.6.1.19, 3.6.1.23), encoded by gct:GC56T3_0826 or vdn:NCTC11831_01178 or ntr:B0W44_04475 or vdn:NCTC11831_00423.
- trdox + NADPH + H+ ⇌ trdrd + NADP in the cytosol. Thioredoxin Reductase (Nadph) (EC 1.6.4.5, 1.8.1.9), encoded by mkn:MKAN_27165 or tfa:BW733_11380.
- CDP + trdrd ⇌ dCDP + H2O + trdox in the cytosol. 2'-Deoxycytidine diphosphate:oxidized-thioredoxin 2'-oxidoreductase (EC 1.17.4.1), encoded by vdn:NCTC11831_01771 or roc:HF520_04790 or vat:B7L28_08295.
- ATP + dCDP ⇌ dCTP + ADP in the cytosol. Dcdp Phosphotransferase (EC 2.7.4.6), encoded by vdn:NCTC11831_01044.
- ATP + H+ + dCMP ⇌ ADP + dCDP in the cytosol. Cytidylate Kinase (EC 2.7.4.14, 2.7.4.25), encoded by vpr:Vpar_0829.
- H2O + dCMP → Deoxycytidine + Phosphate in the cytosol. 5'-Nucleotidase (Dcmp) (EC 3.1.3.-, 3.1.3.5), encoded by vdn:NCTC11831_00268 or vdn:NCTC11831_00846 or bana:BARAN1_0251 or lys:LBYS11_07040 or plw:D5F53_27860 or swo:Swol_1594 or bpf:BpOF4_05935.
- Cytosine + H2O + H+ → NH3 + Uracil in the cytosol. Cytosine aminohydrolase (EC 3.5.4.1), encoded by loki:Lokiarch_40350.
- CMP + H2O → Cytidine + Phosphate in the cytosol. Cytidine-5'-Monophosphate Phosphohydrolase (EC 3.1.3.5, 3.1.3.91), encoded by vdn:NCTC11831_00846 or bana:BARAN1_0251 or lys:LBYS11_07040 or plw:D5F53_27860 or swo:Swol_1594 or bpf:BpOF4_05935.
- H2O + UDP-glucose → Glucose-1-phosphate + 2 H+ + UMP in the cytosol. Udpglucose Pyrophosphohydrolase (EC 3.6.1.45, 3.6.1.8, 3.6.1.9), encoded by hpr:PARA_03980.
- H2CO3 + H2O + 2 ATP + L-Glutamine → Carbamoylphosphate + 2 ADP + Phosphate + L-Glutamate + 2 H+ in the cytosol. CARBPSYN-RXN (EC 6.3.5.5), encoded by haxi:HAALTHF_04080n.
- L-Aspartate + Carbamoylphosphate → N-Carbamoyl-L-aspartate + Phosphate + H+ in the cytosol. ASPCARBTRANS-RXN (EC 2.1.3.2), encoded by vpr:Vpar_0563.
- H+ + N-Carbamoyl-L-aspartate ⇌ H2O + S-Dihydroorotate in the cytosol. Dihydroorotase (EC 3.5.2.3), encoded by vdn:NCTC11831_01377.
- S-Dihydroorotate + NAD ⇌ Orotate + NADH + H+ in the cytosol. (S)-Dihydroorotate:Nad+ Oxidoreductase (EC 1.3.1.14, 1.3.3.2), encoded by vdn:NCTC11831_01373 or mmet:MCMEM_1677.
- Orotidylic acid + PPi + H+ ⇌ PRPP + Orotate in the cytosol. OPRT (EC 2.4.2.10), encoded by vdn:NCTC11831_00387.
- Hydracrylic acid + NADP ⇌ 3-Oxopropanoate + NADPH + H+ in the cytosol. 3-Hydroxypropionate:Nadp+ Oxidoreductase (EC 1.1.1.-, 1.1.1.298), encoded by strn:SNAG_0426.
- ATP + UDP ⇌ ADP + UTP in the cytosol. ATP:UDP phosphotransferase (EC 2.7.4.6), encoded by vdn:NCTC11831_01044.
- H2O + UTP → PPi + 2 H+ + UMP in the cytosol. Uridine triphosphate pyrophosphohydrolase (EC 3.6.1.19, 3.6.1.8), encoded by hpr:PARA_03980.
- H2O + ATP + L-Glutamine + UTP → ADP + Phosphate + L-Glutamate + CTP + 2 H+ in the cytosol. CTP synthase (EC 6.3.4.2), encoded by vdn:NCTC11831_01724.
- CTP + H2O → PPi + CMP + 2 H+ in the cytosol. Ctp Diphosphohydrolase (Diphosphate-Forming) (EC 3.6.1.-, 3.6.1.65, 3.6.1.8), encoded by hpr:PARA_03980.
- ATP + CDP ⇌ ADP + CTP in the cytosol. ATP:CDP phosphotransferase (EC 2.7.4.6), encoded by vdn:NCTC11831_01044.
- ATP + NH3 + UTP → ADP + Phosphate + CTP + 2 H+ in the cytosol. Utp:Ammonia Ligase (Adp-Forming) (EC 6.3.4.2), encoded by vdn:NCTC11831_01724.
- 2'-Deoxy-5-hydroxymethylcytidine-5'-diphosphate + ATP ⇌ 2'-Deoxy-5-hydroxymethylcytidine-5'-triphosphate + ADP in the cytosol. Atp:2'-Deoxy-5-Hydroxymethylcytidine-5'-Diphosphate Phosphotransferase (EC 2.7.4.6), encoded by vdn:NCTC11831_01044.
- ATP + CMP + H+ ⇌ ADP + CDP in the cytosol. Cytidylate Kinase (EC 2.7.4.14, 2.7.4.25), encoded by vpr:Vpar_0829.
- H+ + Orotidylic acid → CO2 + UMP in the cytosol. ODCase (EC 4.1.1.23), encoded by vdn:NCTC11831_00388.
- 2',3'-Cyclic UMP + H2O ⇌ 3'-UMP + H+ in the cytosol. 2',3'-Cyclic UMP 3'-nucleotidohydrolase (EC 3.1.4.16), encoded by plw:D5F53_27860.
- H2O + 3'-UMP → Phosphate + Uridine in the cytosol. 3'-nucleotidase (3'-UMP) (EC 3.1.3.6), encoded by plw:D5F53_27860.
- 2',3'-Cyclic CMP + H2O ⇌ 3'-CMP + H+ in the cytosol. 2',3'-Cyclic CMP 3'-nucleotidohydrolase (EC 3.1.4.16), encoded by plw:D5F53_27860.
- H2O + 3'-CMP → Phosphate + Cytidine in the cytosol. 3'-nucleotidase (3'-cMP) (EC 3.1.3.6), encoded by plw:D5F53_27860.

Genes: vpr:Vpar_1234, vpr:Vpar_1092, vpr:Vpar_1266, vpr:Vpar_0963, vdn:NCTC11831_00268, vdn:NCTC11831_00846, bana:BARAN1_0251, lys:LBYS11_07040, plw:D5F53_27860, swo:Swol_1594, bpf:BpOF4_05935, loki:Lokiarch_40350, mkn:MKAN_27165, tfa:BW733_11380, hpr:PARA_03980, vdn:NCTC11831_01771, roc:HF520_04790, vat:B7L28_08295, haxi:HAALTHF_04080n, gct:GC56T3_0826, vdn:NCTC11831_01178, ntr:B0W44_04475, vdn:NCTC11831_00423, vdn:NCTC11831_01496, vdn:NCTC11831_01087, vpr:Vpar_0829, vdn:NCTC11831_00391, ols:Olsu_1422, vpr:Vpar_0563, strn:SNAG_0426, vdn:NCTC11831_01373, mmet:MCMEM_1677, vdn:NCTC11831_00387, vdn:NCTC11831_01044, rbn:RBXJA2T_00395, vpr:Vpar_0154, vdn:NCTC11831_01327, vdn:NCTC11831_00388, vdn:NCTC11831_01377, vdn:NCTC11831_01724, vdn:NCTC11831_00392

Subsystem: Pyrimidine metabolism